A KEGG organism pathway
Organism: Shigella boydii Sb227 (serotype 4) (Prokaryotes > Bacteria > Enterobacteria > Shigella)
Derived from the reference map by orthology, which does not show that the pathway is active here.

Genes:
* ospE2 (SBO_P094a): OspE2, secreted by the Mxi-Spa secretion machinery [K13793]
* ipgB2 (SBO_P033): IpgB2 [K13743]
* fimA (SBO_4364): major type 1 subunit fimbrin [K07345]
* fliC (SBO_1083): flagellin [K02406]
* SBO_P101: conserved hypothetical protein [K23827]
* ipaH1.4 (SBO_P059): invasion plasmid antigen [K23828; EC 2.3.2.27]
* SBO_P147: conserved hypothetical protein [K23654]
* ipaH9.8 (SBO_P113): invasion plasmid antigen [K13791]
* ipaH4.5 (SBO_P066): invasion plasmid antigen [K23830; EC 2.3.2.27]
* ipaH_6 (SBO_2084): invasion plasmid antigen [K23831; EC 2.3.2.27]
* ospF (SBO_P017): OspF, secreted by the Mxi-Spa secretion machinery [K13450; EC 4.2.3.-]
* icsP_sopA (SBO_P149): IcsP (SopA) [K13520; EC 3.4.23.-]
* ospC3 (SBO_P104): OspC3 [K23833]
* ospC2 (SBO_P138): OspC2 [K23833]
* ospC1 (SBO_P077): OspC1 [K23833]
* ipaH7.8 (SBO_P067): invasion plasmid antigen [K23834; EC 2.3.2.27]

The pathway described above: Shigellosis - Shigella boydii Sb227 (serotype 4)
KEGG pathway sbo05131
Class: Human Diseases > Infectious disease: bacterial

Shigellosis, or bacillary dysentery, is an intestinal infection caused by Shigella, a genus of enterobacteria. Shigella are potential food-borne pathogens that are capable of colonizing the intestinal epithelium by exploiting epithelial-cell functions and circumventing the host innate immune response. During basolateral entry into the host-cell cytoplasm, Shigella deliver a subset of effectors into the host cells through the type III secretion system. The effectors induce membrane ruffling through the stimulation of the Rac1-WAVE-Arp2/3 pathway, enabling bacterial entry into the epithelial cells. During multiplication within the cells, Shigella secrete another subset of effectors. VirG induces actin polymerization at one pole of the bacteria, allowing the bacteria to spread intracellularly and to infect adjacent cells. OspF, OspG and IpaH(9.8) downregulate the production of proinflammatory cytokines such as IL-8, helping bacteria circumvent the innate immune response.
